De Novo Triacylglycerol Biosynthesis TG(16:0/18:3(9Z,12Z,15Z)/18:3(6Z,9Z,12Z)) (SMP0168371)

Organism: Rattus norvegicus
Category: Metabolite Pathway / Metabolic
Propagated by homology from SMP0018109

Summary:
A triglyceride (TG, triacylglycerol, TAG, or triacylglyceride) is an ester derived from glycerol and three fatty acids. Triglycerides are the main constituents of body fat in humans and other animals, as well as vegetable fat. They are also present in the blood to enable the bidirectional transference of adipose fat and blood glucose from the liver, and are a major component of human skin oils. (Wikipedia) De novo biosynthesis of triglycerides is also known as the phosphatidic acid pathway, and it is mainly associated with the liver and adipose tissue. All membrane-localized enzymes are coloured dark green in the image. First, dihydroxyacetone phosphate (or glycerone phosphate) from glycolysis is used by the cytosolic enzyme glycerol-3-phosphate dehydrogenase [NAD(+)] to synthesize sn-glycerol 3-phosphate. Second, the mitochondrial outer membrane enzyme glycerol-3-phosphate acyltransferase esterifies an acyl-group to the sn-1 position of sn-glycerol 3-phosphate to form 1-acyl-sn-glycerol 3-phosphate (lysophosphatidic acid or LPA). The next three steps are localized to the endoplasmic reticulum membrane. The enzyme 1-acyl-sn-glycerol-3-phosphate acyltransferase converts LPA into phosphatidic acid (1,2-diacyl-sn-glycerol 3-phosphate) by esterifying an acyl-group to the sn-2 position of the glycerol backbone. Next, magnesium-dependent phosphatidate phosphatase catalyzes the conversion of phosphatidic acid into diacylglycerol. Last, the enzyme diacylglycerol O-acyltransferase synthesizes triacylglycerol from diacylglycerol and a fatty acyl-CoA.

Reactions among these elements:
1. Dihydroxyacetone phosphate + NADH => Glycerol 3-phosphate + NAD; enzyme: Glycerol-3-phosphate dehydrogenase [NAD(+)], cytoplasmic
2. LysoPA(16:0/0:0) + α-Linolenoyl-CoA => Coenzyme A + PA(16:0/18:3(9Z,12Z,15Z)); enzyme: 1-Acyl-sn-glycerol-3-phosphate acyltransferase
3. PA(16:0/18:3(9Z,12Z,15Z)) + Water => DG(16:0/18:3(9Z,12Z,15Z)/0:0) + Phosphate; enzyme: Phosphatidate phosphatase
4. DG(16:0/18:3(9Z,12Z,15Z)/0:0) + γ-Linolenoyl-CoA => TG(16:0/18:3(9Z,12Z,15Z)/18:3(6Z,9Z,12Z)) + Coenzyme A; enzyme: Diacylglycerol O-acyltransferase

Proteins:
Glycerol-3-phosphate dehydrogenase [NAD(+)], cytoplasmic (Gpd1, Q5I0F4)

Metabolites:
Coenzyme A; DG(16:0/18:3(9Z,12Z,15Z)/0:0); Dihydroxyacetone phosphate; Glycerol 3-phosphate; Hydrogen Ion; LysoPA(16:0/0:0); NAD; NADH; PA(16:0/18:3(9Z,12Z,15Z)); Phosphate; TG(16:0/18:3(9Z,12Z,15Z)/18:3(6Z,9Z,12Z)); Water; α-Linolenoyl-CoA; γ-Linolenoyl-CoA

References:
PMID 15057822, PMID 22673903